Pathway: DNA replication - Shewanella sp. H8
KEGG pathway sheh03030
Organism: Shewanella sp. H8 (Prokaryotes > Bacteria > other Gammaproteobacteria > Shewanella)
Projected from a reference pathway through KEGG orthologs, so not all of it need apply to this organism.
Class: Genetic Information Processing > Replication and repair

A complex network of interacting proteins and enzymes is required for DNA replication. Generally, DNA replication follows a multistep enzymatic pathway. At the DNA replication fork, a DNA helicase (DnaB or MCM complex) precedes the DNA synthetic machinery and unwinds the duplex parental DNA in cooperation with the SSB or RPA. On the leading strand, replication occurs continuously in a 5 to 3 direction, whereas on the lagging strand, DNA replication occurs discontinuously by synthesis and joining of short Okazaki fragments. In prokaryotes, the leading strand replication apparatus consists of a DNA polymerase (pol III core), a sliding clamp (beta), and a clamp loader (gamma delta complex). The DNA primase (DnaG) is needed to form RNA primers. Normally, during replication of the lagging-strand DNA template, an RNA primer is removed either by an RNase H or by the 5 to 3 exonuclease activity of DNA pol I, and the DNA ligase joins the Okazaki fragments. In eukaryotes, three DNA polymerases (alpha, delta, and epsilon) have been identified. DNA primase forms a permanent complex with DNA polymerase alpha. PCNA and RFC function as a clamp and a clamp loader. FEN 1 and RNase H1 remove the RNA from the Okazaki fragments and DNA ligase I joins the DNA.

Genes:
  ABIS04_07515: exonuclease domain-containing protein [K02342; EC 2.7.7.7]
  ABIS04_08685: 3'-5' exonuclease [K02342; EC 2.7.7.7]
  dnaQ (ABIS04_10535): (GenBank) DNA polymerase III subunit epsilon [K02342; EC 2.7.7.7]
  ABIS04_19600: 3'-5' exonuclease [K02342; EC 2.7.7.7]
  dnaE (ABIS04_12650): (GenBank) DNA polymerase III subunit alpha [K02337; EC 2.7.7.7]
  dnaX (ABIS04_07430): (GenBank) DNA polymerase III subunit gamma/tau [K02343; EC 2.7.7.7]
  holB (ABIS04_10675): (GenBank) DNA polymerase III subunit delta' [K02341; EC 2.7.7.7]
  holA (ABIS04_03770): (GenBank) DNA polymerase III subunit delta [K02340; EC 2.7.7.7]
  ABIS04_14585: DNA polymerase III subunit chi [K02339; EC 2.7.7.7]
  dnaN (ABIS04_00010): (GenBank) DNA polymerase III subunit beta [K02338; EC 2.7.7.7]
  dnaB (ABIS04_16450): (GenBank) replicative DNA helicase [K02314; EC 5.6.2.3]
  dnaG (ABIS04_04530): (GenBank) DNA primase [K02316; EC 2.7.7.101]
  ABIS04_17785: single-stranded DNA-binding protein [K03111]
  ABIS04_03380: ribonuclease H family protein [K03469; EC 3.1.26.4]
  rnhA (ABIS04_10540): (GenBank) ribonuclease HI [K03469; EC 3.1.26.4]
  rnhB (ABIS04_12655): (GenBank) ribonuclease HII [K03470; EC 3.1.26.4]
  polA (ABIS04_19150): (GenBank) DNA polymerase I [K02335; EC 2.7.7.7]
  ligA (ABIS04_07080): (GenBank) NAD-dependent DNA ligase LigA [K01972; EC 6.5.1.2]
